One subsystem of AGORA2 Streptococcus agalactiae CCUG 44186, a genome-scale metabolic model of Streptococcus agalactiae CCUG 44186, version 2.01: 472 reactions and 120 genes.

1. Demand for ATP, Cytosolic
   ATP + H2O -> ADP + H+ + phosphate  (cytosol)

2. DNA replication
   -> DNA replication  (cytosol)
   Genes: unknown gene and (WP_001152978.1 or SAG0074_RS117665) and SAG0074_RS115670 and (WP_000246611.1 or SAG0074_RS117450) and SAG0074_RS116805 and SAG0074_RS113535 and (SAG0074_RS112740 or gyrB [WP_000134196.1] or QOR44_RS03030 [WP_001106189.1]) and (WP_017644961.1 or SAG0074_RS116595 or WP_000734875.1) and SAG0074_RS120710 and (SAG0074_RS117970 or dnaA [WP_000138202.1]) and SAG0074_RS121010 and SAG0074_RS113900 and unknown gene and SAG0074_RS112580 and SAG0074_RS116875 and SAG0074_RS117760 and SAG0074_RS116810 and (SAG0074_RS119550 or QOR44_RS07790 [WP_000351869.1]) and SAG0074_RS118995 and SAG0074_RS117965 and (WP_000221690.1 or SAG0074_RS119555) and SAG0074_RS120910 and SAG0074_RS119430

3. Protein biosynthesis
   -> Protein biosynthesis  (cytosol)
   Genes: SAG0074_RS118155 and SAG0074_RS115965 and SAG0074_RS117715 and SAG0074_RS114605 and SAG0074_RS113630 and SAG0074_RS115945 and SAG0074_RS116345 and SAG0074_RS111995 and SAG0074_RS116000 and SAG0074_RS121165 and SAG0074_RS119000 and SAG0074_RS115960 and SAG0074_RS114350 and (SAG0074_RS115970 or SAG0074_RS118805) and SAG0074_RS115920 and SAG0074_RS119190 and SAG0074_RS116025 and SAG0074_RS115925 and SAG0074_RS118725 and SAG0074_RS118435 and SAG0074_RS115915 and SAG0074_RS112230 and SAG0074_RS118730 and SAG0074_RS121355 and SAG0074_RS118410 and SAG0074_RS115990 and SAG0074_RS115935 and SAG0074_RS115955 and SAG0074_RS111990 and SAG0074_RS118415 and SAG0074_RS112370 and SAG0074_RS113825 and SAG0074_RS120820 and SAG0074_RS116035 and SAG0074_RS121105 and SAG0074_RS118990 and SAG0074_RS114290 and SAG0074_RS115950 and SAG0074_RS120535 and SAG0074_RS118400 and SAG0074_RS114175 and SAG0074_RS114610 and SAG0074_RS115910 and SAG0074_RS116615 and SAG0074_RS120295 and SAG0074_RS114180 and SAG0074_RS119195 and SAG0074_RS120325 and SAG0074_RS117915 and unknown gene and SAG0074_RS114300 and SAG0074_RS115930 and SAG0074_RS115985 and SAG0074_RS115975 and SAG0074_RS119185 and (fmt [WP_000163893.1] or SAG0074_RS112585) and SAG0074_RS120370 and SAG0074_RS119715 and SAG0074_RS115900 and SAG0074_RS112025 and SAG0074_RS115940 and SAG0074_RS112050 and SAG0074_RS115065 and SAG0074_RS118170 and SAG0074_RS118610 and SAG0074_RS118025 and SAG0074_RS118405 and SAG0074_RS115605 and SAG0074_RS113965 and unknown gene and SAG0074_RS112360 and SAG0074_RS119640 and SAG0074_RS116020 and SAG0074_RS121100 and SAG0074_RS115995 and SAG0074_RS115905 and SAG0074_RS115980

4. RNA transcription
   -> RNA transcription  (cytosol)
   Genes: SAG0074_RS115665 and SAG0074_RS114380 and SAG0074_RS115650 and SAG0074_RS114440 and SAG0074_RS115645 and unknown genes and SAG0074_RS111795 and SAG0074_RS112220 and SAG0074_RS112215 and (WP_000754613.1 or SAG0074_RS111650) and SAG0074_RS116030 and (rpoD [WP_000818341.1] or SAG0074_RS116590)

Boundary reactions, cytosol, leaves the system: 5-deoxyribose; 5-Methylthio-D-ribose; Hydroquinone; Sodium; Biotin; 5-Deoxyadenosine; teichuronic acid (GlcA + GalNac, 45 repeating unit).

Boundary reactions, cytosol, both ways: 4,5-dihydroxy-2,3-pentanedione; Produced biomass; Peptidoglycan polymer (n-1 subunits); Sulfur.

Boundary reactions, extracellular space, both ways: 1-hydroxy S-ibuprofen; 1-hydroxy S-ibuprofen-glucuronide; 1-OH-midazolam-glucuronide; 1-OH-midazolam; meso-2,6-Diaminoheptanedioate; 2-hydroxy-atorvastatin-acid / ortho-hydroxy-atorvastatin acid; 2-hydroxy-atorvastatin-acyl-glucuronide; 2-hydroxy-atorvastatin-lactone / ortho-hydroxy-atorvastatin lactone; 2-hydroxy-atorvastatin-lactone-glucuronide; 2-hydroxy-S-ibuprofen; 2-hydroxy S-ibuprofen-glucuronide; 2-Hydroxycarbamazepine; 2-Hydroxy Carbamazepine Glucuronide; 2-Hydroxymetronidazole; 2-Hydroxymetronidazole Glucuronide; 3-hydroxy S-ibuprofen; 3-hydroxy S-ibuprofen-glucuronide; 3-methoxy-acetaminophen; 3-Hydroxycarbamazepine; 3-Hydroxy Carbamazepine Glucuronide; 3-Hydroxydesloratadine; 3-Hydroxydesloratadine Glucuronide; 3-Hydroxy N-Desethylamiodarone (3-Hydroxy_MDEA) (M8); 3-Hydroxy N-Desethylamiodarone Glucuronide (3-Hydroxy_MDEA_Glc) (M15); 3-Hydroxymorphinan; 3-Hydroxymorphinan O-Glucuronide; 4-Amino-5-hydroxymethyl-2-methylpyrimidine; 4-Dehydroxytempol; 4-Dehydroxytempol 1-O-Glucuronide; 4-OH-midazolam-glucuronide; 4-Hydroxydiclofenac; 4-Hydroxydiclofenac Glucuronide; 4-Hydroxybenzyl Ketoprofen; 4-Hydroxybenzyl Ketoprofen Glucuronide; 4-Hydroxy Levamisole (M1); 4-Hydroxy Levamisole Glucuronide; 4-Hydroxymethamphetamine; 4-Hydroxymethamphetamine Glucuronide; 4-Hydroxypropanolol; 4-Hydroxypropranolol Glucuronide; 4-Hydroxytriazolam; 4-Hydroxy Triazolam Glucuronide; 4-Hydroxyvoriconazole; 4-Hydroxyvoriconazole Glucuronide; 4-OH-midazolam; 5-Hydroxy-Sulfapyridine; 5-Hydroxy-Sulfapyridine-O-Glucuronide; 5-hydroxy-fluvastatin; 5-hydroxy-fluvastatin-glucuronide; 6-beta-OH-gliclazide; 6-beta-OH-gliclazide-glucuronide; 6-hydroxy-fluvastatin; 6-hydroxy-fluvastatin-glucuronide; 7-beta-OH-gliclazide; 7-beta-OH-gliclazide-glucuronide; 7-hydroxy-Efavirenz; 7-hydroxy-Efavirenz Glucuronide; 8,14-Dihydroxyefavirenz; 8,14-Dihydroxyefavirenz Glucuronide; 8-hydroxy-Efavirenz; 8-hydroxy-Efavirenz Glucuronide; chenodeoxycholate; N-Hydroxylated Phenacetin; N-Hydroxylated Phenacetin Glucuronide; R-6-Hydroxywarfarin; R-6-Hydroxywarfarin Glucuronate; R-7-Hydroxywarfarin; R-7-Hydroxy Warfarin Glucuronate; R-8-Hydroxywarfarin; R-8-Hydroxywarfarin Glucuronate; S-4-Hydroxywarfarin; S-4-Hydroxywarfarin Glucuronate; S-6-Hydroxywarfarin; S-6-Hydroxywarfarin Glucuronate; Acetate; Acetyl 4-Aminobenzoylglycine; Acetyl 4-Aminobenzoylglycine Glucuronide; Acetaldehyde; N-acetyl-D-glucosamine; acetaminophen/ paracetamol; Acetaminophen Glucuronide; Acetaminophen glucuronide; N-acetylneuraminate; (R)-Acetoin; Adenine; Adenosylcobalamin; L-alanine; L-alanyl-L-aspartate; L-alanyl-L-glutamine; L-alanyl-L-glutamate; L-alanylglycine; L-alanyl-L-histidine; L-alanyl-L-leucine; L-alanyl-L-threonine; 4-Hydroxyalprazolam; 4-Hydroxyalprazolam Glucuronide; Alpha-Hydroxyalprazolam; Alpha-Hydroxyalprazolam Glucuronide; Desmethylalfentanil (AM14); Desmethylalfentanil Glucuronide (AM14 Glucuronide); AM1c (cyclosporine); AM1c-glucuronide (cyclosporine); N-(4-Hydroxyphenyl)Propanamide (AM5); N-(4-Hydroxyphenyl)Propanamide Glucuronide (AM5 Glucuronide); Desmethylnoralfentanil (AM6); Desmethylnoralfentanil Glucuronide (AM6 Glucuronide); Amiodarone; Carboxylamiodarone (M12); Carboxylamiodarone Glucuronide (M19); Amiodarone Glucuronide (M16); 4-Aminobenzoylglycine; 4-Aminobenzoylglycine Glucuronide; Oxidation Product Of M3 M6; Amantadine M6 Glucuronide; L-arabinose; Arbutin; L-arginine; Arsenobetaine; L-asparagine; L-aspartate; atorvastatin-acid; atorvastatin-acyl-glucuronide / G2; atorvastatin-ether-glucuronide -G1; atorvastatin-lactone; atorvastatin-lactone-ether-glucuronide / G3; (Bis-(P-Hydroxyphenyl)-Pyridyl-2-Methane; Bis-(P-Hydroxy-Phenyl)-Pyridyl-2-Methane Glucuronide; BILR 355; BILR M10; BILR M12; BILR M14; BILR M15; BILR M16; BILR M7; Bosentan; Bosentan Glucuronide; Biotin; benzoate; Benzoic Acid Glucuronide; calcium(2+); S-carboxy ibuprofen; S-carboxy ibuprofen glucuronide; Carbamazepine; Carbamazepine Glucuronide; Cadmium; CD6168; CD6168 Glucuronide; cellobiose; L-cysteinylglycine; Chloramphenicol.

Boundary reactions, extracellular space, both ways: Chloramphenicol 3-Glucuronide; Choline; Cholate; Choline sulfate; Citrate; Chloride; Celecoxib; Carboxycelecoxib; Carboxycelecoxib Glucuronide; Celecoxib Glucuronide; Clopidogrel Carboxylic Acid; Clopidogrel Acyl-Beta-D-Glucuronide; Carbon dioxide; Co2+; L-Carnitine; cerivastatin-M1; cerivastatin-M23; crotonobetaine; Cu2+; cerivastatin-M1-glucuronide; cerivastatin-M23-glucuronide; L-cysteine; Deaminated Amiodarone (M5); Deaminated Amiodarone Glucuronide (M14); Diclofenac; Diclofenac Acyl Glucuronide; deoxycholic acid; Di-N-Desethylamiodarone (DDEA); Di-N-Desethylamiodarone Glucuronide Conjugate (DDEA_Glc); Desmethylastemizole; Desmethylastemozole Glucuronide; Gemcitabine; 2,2-Difluorodeoxyuridine; glycochenodeoxycholate; 1,4-Dihydroxy-2-naphthoate; Diacetyl; Digoxin; Digoxin 16-Glucuronide; Deleobuvir; Deleobuvir Glucuronide; 5-O-Desmethyl Donepezil; 6-O-Desmethyldonepezil; Donepezil Metabolite M11; Donepezil Metabolite M12; Donepezil Metabolite M13; Donepezil Metabolite M14; Donepezil Metabolite M9; Etravarine Dihydroxylated (M4, M5, M6); Etravarine Dihydroxylated Glucuronide; Dihydroxyvoriconazole; Dihydroxyvoriconazole Glucuronide; 2-deoxy-D-ribose; Dextrorphan; Dextrorphan O-Glucuronide; Efavirenz; Efavirenz Glucuronide; Eltrombopag; Eltrombopag Glucuronide (M2); Eltrombopag M3 (Glucuronide Conjugate); Eltrombopag M4 (Glucuronide Conjugate); Estradiol c; Estriol c; Estrone cytosol; Ethanol; Ezetimibe; Ezetimibe Glucuronide; Fe2+; Fe3+; Ferrichrome; Folate; Formate; D-Fructose; fluvastatin; fluvstatin-glucuronide; des-isopropyl-dihydro-fluvastatin-tetranor; des-isopropyl-dihydro-fluvastatin-tetranor-glucuronide; D-Galactose; galactitol; D-Glucosamine; gamma-butyrobetaine; glycolaldehyde; glycocholate; glucuronide-conjugate of 3-methoxy-acetaminophen; D-glucose; D-glucuronate; L-glutamine; Galantamine; Galantamine Glucuronide; L-glutamate; Glycine; Glycyl-L-asparagine; Glycyl-L-aspartate; glycine betaine; Glycerol; Glycerol 3-phosphate; Gly-Cys; Glycyl-L-glutamine; Glycyl-L-glutamate; Glycylleucine; Glycyl-L-methionine; Glycylphenylalanine; Glycylproline; Glycyl-L-tyrosine; Gemfibrozil; Gemfibrozil 1-O-Beta-Glucuronide; Gemfibrozil M1 (4-Ring Hydroxylated Metabolite); Gemfibrozil M2 (Benzyl Alcohol Metabolite); Gemfibrozil M3 (Benzoic Acid Metabolite); M3 Glucuronide; M2 Glucuronide; M1 Glucuronide; glucuronide-thiomethyl-acetaminophen conjugate; proton; Water; Hydrogen sulfide; L-histidine; Hesperetin; Hesperetin 3,7-Diglucuronide; Hesperetin 3-O-Glucuronide (Aglycone Of Hesperidin); Hesperetin 3-O-Sulfate; Hesperetin 3-O-Glucuronide 7-Sulfate; Hesperetin 7-O-Glucuronide (Aglycone Of Hesperidin); Hesperetin 7-O-Sulfate; Hesperetin 7-O-Glucuronide 3-Sulfate; ibuprofen-S; ibuprofen acyl glucuronide; L-isoleucine; Indomethacin; Indomethacin Glucuronide; Indinavir; Indanyl Glucuronide M1; Isosorbide 5-Mononitrate; Isosorbide 5-Mononitrate 2-Beta-D-Glucuronide; potassium; Ketoprofen (2-(3-Benzoylphenyl)Propionic Acid); Ketoprofen Glucuronide; D-lactate; L-lactate; L-leucine; Losartan-E3174/ losartan-M6; Losartan; Losartan-N1-glucuronide; Losartan-M4 (glucuronide derivative); Losartan-N2-glucuronide / Losartan-M7; L-lysine; Maltose; Maltohexaose; maltotriose; D-Mannose; Midazolam.

Boundary reactions, extracellular space, both ways: Midazolam Glucuronide; Midazolam-Glucuronide; D-Methionine; L-methionine; L-methionyl-L-alanine; L-methionine-R-sulfoxide; L-Methionine Sulfoxide; magnesium; Misonidazole; Misonidazole Glucuronide; Mn2+; D-Mannitol; Menaquinone 7; Menaquinone 8; Morphine; Morphine 3-Glucuronide; Morphine 6-Glucuronide; Metronidazole; Metronidazole Beta-D-Glucuronide; Sodium; Nicotinate; Ammonium; Nisoldipine (M5); Nisoldipine (M5) Glucuronide; Norverapamil; Norverapamil Glucuronide; O2; O-Desmethylepigalantamine; O-Desmethylepigalantamine Glucuronide; O-Desmethylgalantamine; O-Desmethylgalantamine Glucuronide; Etravarine Monohydroxylated (M1, M2, M3); Etravarine Monohydroxylated Glucuronide (M7); P-Hydroxyphenobarbital; Phenobarbital O-Glucuronide; Ornithine; L-phenylalanine; Protoheme; p-hydroxyphenylpropionic acid; 3-(3-Hydroxyphenyl)Propionate Glucuronide; Phenacetin Glucuronide; hydrogenphosphate; (R)-Pantothenate; L-proline; Probenecid; Probenecid Acyl Beta-D-Glucuronide; Prontosil; Prontosil Glucuronide; Propranolol; Propranolol Glucuronide; Paroxetine Mi; Paroxetine Mii; Paroxetine Mii Glucuronide; Paroxetine Mi Glucuronide; Putrescine; pitavastatin; pitavastatin-glucuronide; pullulan (n=1200 repeat units, alpha-1,4 and alph-1,6 bounds); pravastatin; pravastatin glucuronide; Ubiquinone-8; R406; Lactam N-Glucuronide Of R406; R529; Glucuronide R529; Regorafenib; Repaglinide; Repaglinide Acyl-Beta-D-Glucuronide; D-ribose; Riboflavin; SKF 104557 (N-Despropyl Ropinirole); SKF 104557 Carbamyl Glucuronide; SKF 96990; SKF 96990 Glucuronide; Hydroxy Ropinirole; SKF 89124 Glucuronide; rosuvastatin; rosuvastatin-glucuronide; Salicin; Sb-611855 (Intermediate Of M3); Sb_Y (Intermediate Of M4); D-glucitol; SCH 488128; SCH 57871; SCH 57871 Glucuronide; L-serine; Nw 1689 (N-Dealkylated Safinamide); Nw 1689 Acyl Glucuronide; Sulfathiazole; Sulfathiazole Glucuronide; simvastatin-acyl-glucuronide; 2-Sulfamoylacetylphenol; 2-Sulfamoylacetylphenol Glucuronide; simvastatin dihydroxy acid form; SN-38; SN38 glucuronide; sulfate; Spermidine; Sulfinpyrazone; Sulfinpyrazone Glucuronide; Sulfinpyrazone Sulfone; Sulfinpyrazone Sulfone Glucuronide; Sitagliptin; Sitagliptin M3 (Ether Glucuronide Conjugate Of A Hydroxylated Derivative); Sitagliptin M4 (N-Carbomyl Glucuronide Conjugate); Succinate; Sucrose; N-(2-Methyl-3-Chlorophenyl)-Anthranilic Acid; Taurine; taurocholate; taurochenodeoxycholate; Taurodeoxycholic acid; Troglitazone; Troglitazone Glucuronide; Thiamin; L-threonine; thiomethyl-sulphoxide-conjugate-acetaminophen; Tolfenamic Acid; Tolfenamic Acid 1A; Tolfenamic Acid 1B; Tolfenamic Acid 1X; Tolfenamic Acid 2; Tolfenamic Acid 2A; Tolfenamic Acid 3; Tolfenamic Acid 4; N-(2-Hydroxymethyl-3-Chlorophenyl)-Anthranilic Acid; N-(2-Hydroxymethyl-3-Chloro-4-Hydroxyphenyl)-Anthranilic Acid; N-(2-Formyl-3-Chlorophenyl) Anthranilic Acid; N-(2-Methyl-3- Chloro-4-Hydroxyphenyl)-Anthranilic Acid; Tolfenamic Acid M4A; N-(2-Methyl-3-Chloro-5-Hydroxyphenyl)-Anthranilic Acid; Tolfenamic Acid M5A; Tolfenamic Acid M5B; N-(2-Carboxy-3-Chlorophenyl)-Anthranilic Acid; N-(2-Methyl-3-Chloro-4-Metoxyphenyl)-Anthranilic Acid; Telmisartan; Telmisartan Glucuronide; thiomethyl-conjugate-acetaminophen; Tolcapone; Tolcapone N-Acetyl Amino Metabolite; Tolcapone N-Acetyl Amino Glucuronide; Tolcapone Amine Derivative; Tolcapone Amine Glucuronide; Tolcapone 3-Beta-D-Glucuronide; Tempol 1-O-Glucuronide And 4-O-Glucoside; Tempol 4-O-Glucoside; Tempol 4-O-Glucuronide; Tempol Hydroxylamine; Trehalose; L-tryptophan.

Boundary reactions, extracellular space, both ways: thiomethyl-sulphoxide-acetaminophen-glucuronide; L-tyrosine; uracil; Urea; L-valine; Xanthine; Zinc.

Subsystem: Exchange/demand reaction